Biosynthesis of vancomycin group antibiotics in Magnetococcus sp. (strain MC-1)
Subsystem of Path2Models BMID000000140282, a genome-scale metabolic model of Magnetococcus sp. (strain MC-1). It holds 1 reaction and 2 genes.
The model assigns no subsystems; reactions are grouped by the KEGG pathway of their KEGG reaction, so a group may be only a fragment of its pathway. Arrows are two-way because the pipeline did not curate directions.

- H2O + dTDP-4-dehydro-6-deoxy-alpha-D-glucose <=> dTDP-alpha-D-glucose in the intracellular. dTDPglucose 4,6-hydro-lyase (EC 4.2.1.46), encoded by Mmc1_1405 or Mmc1_1535.